Purine and Pyrimidine Biosynthesis in an organism or community that the file does not name
Subsystem of L_gasseri (behzadk/ParaGEM), a genome-scale metabolic model of an organism or community that the file does not name. It holds 17 reactions and 13 genes.
The model file names no subsystems; reactions are grouped by the subsystem or pathway that their identifiers have in BiGG, VMH, KEGG or MetaCyc, so a group may be only a fragment of its pathway.

1. Aminoimidazole riboside kinase (AIRSK)
   ATP + Aminoimidazole-riboside → ADP + 5-amino-1-(5-phospho-D-ribosyl)imidazole + H+  (cytosol)

2. Aspartate carbamoyltransferase (ASPCT), EC 2.1.3.2
   L-Aspartate + Carbamoyl phosphate → N-Carbamoyl-L-aspartate + H+ + Phosphate  (cytosol)
   Genes: ABJ60463_1

3. Dihydroorotase (DHORTS), EC 3.5.2.3
   (S)-Dihydroorotate + H2O ⇌ N-Carbamoyl-L-aspartate + H+  (cytosol)
   Genes: ABJ60462_1

4. CTP synthase (glutamine) (CTPS2), EC 6.3.4.2
   ATP + L-Glutamine + H2O + UTP → ADP + CTP + L-Glutamate + 2 H+ + Phosphate  (cytosol)
   Genes: ABJ59635_1

5. Dihydroorotic acid (menaquinone-8) (DHORD5)
   (S)-Dihydroorotate + Menaquinone 8 → Menaquinol 8 + Orotate  (cytosol)

6. Orotate phosphoribosyltransferase (ORPT), EC 2.4.2.10
   Orotidine 5'-phosphate + Diphosphate ⇌ Orotate + 5-Phospho-alpha-D-ribose 1-diphosphate  (cytosol)
   Genes: ABJ60467_1

7. Orotidine-5'-phosphate decarboxylase (OMPDC), EC 4.1.1.23
   H+ + Orotidine 5'-phosphate → CO2 + UMP  (cytosol)
   Genes: ABJ60466_1

8. Phosphoribosylaminoimidazolesuccinocarboxamide synthase (PRASCSi), EC 6.3.2.6
   5-amino-1-(5-phospho-D-ribosyl)imidazole-4-carboxylate + L-Aspartate + ATP → (S)-2-[5-Amino-1-(5-phospho-D-ribosyl)imidazole-4-carboxamido]succinate + ADP + H+ + Phosphate  (cytosol)

9. Adenylosuccinate lyase (ADSL2r), EC 4.3.2.2
   (S)-2-[5-Amino-1-(5-phospho-D-ribosyl)imidazole-4-carboxamido]succinate ⇌ 5-Amino-1-(5-Phospho-D-ribosyl)imidazole-4-carboxamide + Fumarate  (cytosol)
   Genes: ABJ59796_1

10. Adenylsuccinate lyase (ADSL1r), EC 4.3.2.2
   N6-(1,2-Dicarboxyethyl)-AMP ⇌ AMP + Fumarate  (cytosol)
   Genes: ABJ59796_1

11. Adenylosuccinate synthase (ADSS), EC 6.3.4.4
   L-Aspartate + GTP + IMP → N6-(1,2-Dicarboxyethyl)-AMP + GDP + 2 H+ + Phosphate  (cytosol)
   Genes: ABJ59795_1

12. Guanylate kinase  GMPdATP (GK2), EC 2.7.4.8
   DATP + GMP ⇌ DADP + GDP  (cytosol)
   Genes: ABJ60149_1 or ABJ60988_1

13. GMP reductase (GMPR), EC 1.7.1.7
   GMP + 2 H+ + NADPH → IMP + NADP+ + Ammonium  (cytosol)
   Genes: ABJ59794_1

14. IMP cyclohydrolase (IMPC), EC 3.5.4.10
   H2O + IMP ⇌ 5-Formamido-1-(5-phospho-D-ribosyl)imidazole-4-carboxamide  (cytosol)

15. IMP dehydrogenase (IMPD), EC 1.1.1.205
   H2O + IMP + NAD+ → H+ + NADH + Xanthosine 5'-phosphate  (cytosol)
   Genes: ABJ59456_1

16. GMP synthase (GMPS), EC 6.3.5.2
   ATP + Ammonium + Xanthosine 5'-phosphate → AMP + GMP + 2 H+ + Diphosphate  (cytosol)
   Genes: ABJ59871_1

17. GMP synthase (GMPS2), EC 6.3.5.2
   ATP + L-Glutamine + H2O + Xanthosine 5'-phosphate → AMP + L-Glutamate + GMP + 2 H+ + Diphosphate  (cytosol)
   Genes: ABJ59640_1 or ABJ59871_1

Genes: ABJ59796_1, ABJ59795_1, ABJ60463_1, ABJ59635_1, ABJ60462_1, ABJ60149_1, ABJ60988_1, ABJ59794_1, ABJ59871_1, ABJ59640_1, ABJ59456_1, ABJ60466_1, ABJ60467_1